Path2Models BMID000000141170: Lipopolysaccharide biosynthesis
Organism: Vibrio parahaemolyticus serotype O3:K6 (strain RIMD 2210633)
21 reactions and 32 genes.
The model assigns no subsystems; reactions are grouped by the KEGG pathway of their KEGG reaction, so a group may be only a fragment of its pathway. Arrows are two-way because the pipeline did not curate directions.

- sedoheptulose 7-phosphate(2-) ⇌ D-glycero-beta-D-manno-heptose 7-phosphate in the intracellular. D-glycero-beta-D-manno-heptose-7-phosphate aldose-ketose-isomerase (EC 5.3.1.28), encoded by lpcA [VP2288].
- H(+) + D-glycero-beta-D-manno-heptose 1,7-bisphosphate + ADP ⇌ D-glycero-beta-D-manno-heptose 7-phosphate + ATP in the intracellular. ATP:D-glycero-beta-D-manno-heptose 7-phosphate 1-phosphotransferase (EC 2.7.1.167), encoded by hldE [VP0424].
- D-glycero-beta-D-manno-heptose 1,7-bisphosphate + H2O ⇌ D-glycero-beta-D-manno-heptose 1-phosphate + phosphate in the intracellular. D-glycero-beta-D-manno-heptose 1,7-bisphosphate 7-phosphohydrolase (EC 3.1.3.82), encoded by gmhB [VP0708] or MetaCyc_GHK4_727_MONOMER.
- H(+) + D-glycero-beta-D-manno-heptose 1-phosphate + ATP ⇌ diphosphate(3-) + ADP-D-glycero-D-manno-heptose(2-) in the intracellular. ATP:D-glycero-beta-D-manno-heptose 1-phosphate adenylyltransferase (EC 2.7.7.70), encoded by hldE [VP0424] or MetaCyc_GHK4_436_MONOMER.
- ADP-D-glycero-D-manno-heptose(2-) ⇌ ADP-L-glycero-beta-D-manno-heptose in the intracellular. ADP-D-glycero-D-manno-heptose 6-epimerase (EC 5.1.3.20), encoded by rfaD [VP0214] or MetaCyc_GHK4_225_MONOMER.
- H(+) + diphosphate(3-) + CMP-3-deoxy-D-manno-octulosonate ⇌ CTP(3-) + 3-deoxy-D-manno-octulosonate in the intracellular. CTP:3-deoxy-D-manno-octulosonate cytidylyltransferase (EC 2.7.7.38), encoded by kdsB [VP0984] or MetaCyc_GHK4_1032_MONOMER.
- phosphate + 3-deoxy-D-manno-octulosonate ⇌ 8-phosphonato-3-deoxy-D-manno-oct-2-ulosonate(3-) + H2O in the intracellular. 3-Deoxy-D-manno-octulosonate-8-phosphate 8-phosphohydrolase (EC 3.1.3.45), no gene assigned.
- D-arabinose 5-phosphate + H2O + phosphoenolpyruvate ⇌ 8-phosphonato-3-deoxy-D-manno-oct-2-ulosonate(3-) + phosphate in the intracellular. phosphoenolpyruvate:D-arabinose-5-phosphate C-(1-carboxyvinyl)transferase (phosphate-hydrolysing, 2-carboxy-2-oxoethyl-forming) (EC 2.5.1.55, 4.1.2.16), encoded by kdsA [VP0747] or MetaCyc_GHK4_786_MONOMER.
- holo-[acyl-carrier protein] + Kdo2-lipid A(6-) ⇌ (KDO)2-(lauroyl)-lipid IVA + myristoyl-[acyl-carrier protein] in the intracellular. R05075 (EC 2.3.1.-), encoded by lpxM [VP0213].
- (KDO)2-(lauroyl)-lipid IVA + holo-[acyl-carrier protein] ⇌ a dodecanoyl-[acp] + (KDO)2-lipid IVA in the intracellular. R05146 (EC 2.3.1.-), encoded by VP_RS00880 [VP0179] or VP_RS08405 [VP1745] or VP_RS12170 [VP2509] or MetaCyc_GHK4_190_MONOMER or MetaCyc_GHK4_1796_MONOMER or MetaCyc_GHK4_2568_MONOMER.
- H(+) + CMP + (KDO)2-lipid IVA ⇌ (KDO)-lipid IVA + CMP-3-deoxy-D-manno-octulosonate in the intracellular. CMP-3-deoxy-D-manno-oct-2-ulosonate:(KDO)-lipid IVA 3-deoxy-D-manno-oct-2-ulosonate transferase (EC 2.4.99.13), encoded by waaA [VP0211] or MetaCyc_GHK4_222_MONOMER.
- H(+) + (KDO)-lipid IVA + CMP ⇌ lipid IVA(4-) + CMP-3-deoxy-D-manno-octulosonate in the intracellular. CMP-3-deoxy-D-manno-oct-2-ulosonate:lipid IVA 3-deoxy-D-manno-oct-2-ulosonate transferase (EC 2.4.99.12), encoded by waaA [VP0211] or MetaCyc_GHK4_222_MONOMER.
- H(+) + lipid IVA(4-) + ADP ⇌ lipid A disaccharide + ATP in the intracellular. ATP:2,3,2',3'-tetrakis(3-hydroxytetradecanoyl)-D-glucosaminyl-beta-D-1,6-glucosaminyl-alpha-phosphate 4-O'-phosphotransferase (EC 2.7.1.130), encoded by lpxK [VP0983] or MetaCyc_GHK4_1031_MONOMER.
- H(+) + lipid A disaccharide + UDP ⇌ UDP-2,3-bis(3-hydroxytetradecanoyl)-D-glucosamine(2-) + lipid X(2-) in the intracellular. UDP-2,3-bis(3-hydroxytetradecanoyl)glucosamine:2,3-bis-(3-hydroxytetradecanoyl)-alpha-D-glucosaminyl-1-phosphate 2,3-bis(3-hydroxytetradecanoyl)-glucosaminyltransferase (EC 2.4.1.182), encoded by VP2305 or MetaCyc_GHK4_2362_MONOMER.
- 2 H(+) + lipid X(2-) + UMP(2-) ⇌ UDP-2,3-bis(3-hydroxytetradecanoyl)-D-glucosamine(2-) + H2O in the intracellular. UDP-2,3-bis[(3R)-3-hydroxymyristoyl]-alpha-D-glucosamine 2,3-bis[(3R)-3-hydroxymyristoyl]-beta-D-glucosaminyl 1-phosphate phosphohydrolase (EC 3.6.1.54), encoded by lpxH [VP1148] or MetaCyc_GHK4_1197_MONOMER.
- UDP-2,3-bis(3-hydroxytetradecanoyl)-D-glucosamine(2-) + holo-[acyl-carrier protein] ⇌ (3R)-3-Hydroxytetradecanoyl-[acyl-carrier protein] + UDP-3-O-[(3R)-3-hydroxytetradecanoyl]-D-glucosamine(1-) in the intracellular. (3R)-3-hydroxymyristoyl-[acyl-carrier protein]:UDP-3-O-[(3R)-3-hydroxymyristoyl]-alpha-D-glucosamine N-acetyltransferase (EC 2.3.1.191), encoded by lpxD [VP2308].
- UDP-3-O-[(3R)-3-hydroxytetradecanoyl]-N-acetyl-alpha-D-glucosamine + holo-[acyl-carrier protein] ⇌ (3R)-3-Hydroxytetradecanoyl-[acyl-carrier protein] + UDP-N-acetyl-alpha-D-glucosamine(2-) in the intracellular. (R)-3-Hydroxytetradecanoly-[acyl-carrier-protein]:UDP-N-acetyl-glucosamine 3-O-(3-hydroxytetradecanoyl)transferase (EC 2.3.1.129), encoded by lpxA [VP2306].
- H2O + UDP-3-O-[(3R)-3-hydroxytetradecanoyl]-N-acetyl-alpha-D-glucosamine ⇌ UDP-3-O-[(3R)-3-hydroxytetradecanoyl]-D-glucosamine(1-) + acetate in the intracellular. UDP-3-O-[(3R)-3-hydroxymyristoyl]-N-acetylglucosamine amidohydrolase (EC 3.5.1.108), encoded by lpxC [VP0465] or MetaCyc_GHK4_477_MONOMER.
- H(+) + 4-phospho-(KDO)-lipid IVA + ADP ⇌ (KDO)-lipid IVA + ATP in the intracellular. ATP:(KDO)-lipid IVA 3-deoxy-alpha-D-manno-oct-2-ulopyranose 4-phosphotransferase (EC 2.7.1.166), encoded by VP_RS00960 [VP0196] or MetaCyc_GHK4_207_MONOMER.
- H2O + D-glycero-alpha-D-manno-heptose 1,7-bisphosphate ⇌ D-glycero-alpha-D-manno-heptose 1-phosphate + phosphate in the intracellular. D-glycero-alpha-D-manno-heptose 1,7-bisphosphate 7-phosphohydrolase (EC 3.1.3.83), encoded by gmhB [VP0708].
- sedoheptulose 7-phosphate(2-) ⇌ D-glycero-alpha-D-manno-heptose 7-phosphate in the intracellular. D-glycero-alpha-D-manno-heptose 7-phosphate aldose-ketose-isomerase (EC 5.3.1.28), encoded by lpcA [VP2288].

Genes: kdsB, MetaCyc_GHK4_1032_MONOMER, lpxK, MetaCyc_GHK4_1031_MONOMER, VP2305, MetaCyc_GHK4_2362_MONOMER, lpcA, gmhB, MetaCyc_GHK4_727_MONOMER, hldE, MetaCyc_GHK4_436_MONOMER, VP_RS00880, VP_RS08405, VP_RS12170, MetaCyc_GHK4_190_MONOMER, MetaCyc_GHK4_1796_MONOMER, MetaCyc_GHK4_2568_MONOMER, lpxM, waaA, MetaCyc_GHK4_222_MONOMER, rfaD, MetaCyc_GHK4_225_MONOMER, lpxH, MetaCyc_GHK4_1197_MONOMER, kdsA, MetaCyc_GHK4_786_MONOMER, lpxD, lpxC, MetaCyc_GHK4_477_MONOMER, lpxA, VP_RS00960, MetaCyc_GHK4_207_MONOMER